Triacylglycerol Degradation TG(18:1(11Z)/20:1(13Z)/16:0) (SMP0013008, PW013871)

Organism: Arabidopsis thaliana
Category: Metabolic

Description
In higher plants, the primary seed storage reserve is triacylglycerol rather than carbohydrates. Thus, triacylglycerol degradation is an important pathway from which plants obtain energy for growth. First, triacylglycerol lipase, an enzyme localized to the oil body (storage vacuole) membrane, catalyzes the conversion of a triglyceride into a 1,2-diglyceride. Second, the predicted enzyme diglyceride lipase (coloured orange in the image) is theorized to catalyze the conversion of a 1,2-diglyceride iinto a 2-acylglycerol. Third, a 2-acylglycerol is spontaneously converted into a 1-monoglyceride. Fourth, acylhydrolase catalyzes the conversion of a 1-monoglyceride into glycerol. Fifth, glycerol kinase catalyzes the conversion of glycerol into glycerol 3-phosphate. Sixth, glycerol-3-phosphate dehydrogenase (coloured dark green in the image), localized to the mitochondrial inner membrane, catalyzes the conversion of glycerol 3-phosphate into glycerone phosphate.

Steps
1. Water + TG(18:1(11Z)/20:1(13Z)/16:0) => Palmitic acid + Hydrogen Ion + DG(18:1(11Z)/20:1(13Z)/0:0); catalysed by triacylglycerol lipase (SDP1); EC 3.1.1.3
2. Water + DG(18:1(11Z)/20:1(13Z)/0:0) => Hydrogen Ion + MG(0:0/20:1(13Z)/0:0) + cis-Vaccenic acid; catalysed by diglyceride lipase (?); EC 3.1.1.34/3.1.1.79
3. MG(0:0/20:1(13Z)/0:0) => MG(20:1(13Z)/0:0/0:0); spontaneous
4. Water + MG(20:1(13Z)/0:0/0:0) => Glycerol + Paullinic acid + Hydrogen Ion; catalysed by acylhydrolase (DSEL); EC 3.1.1.23
5. Glycerol + Adenosine triphosphate <=> Adenosine diphosphate + Hydrogen Ion + Glycerol 3-phosphate; catalysed by glycerol kinase (NHO1); EC 2.7.1.30
6. Transport: Glycerol 3-phosphate [Cytosol] => Glycerol 3-phosphate [Mitochondrial Inner Membrane]; transporter: glycerol 3-phosphate transporter (?)
7. Glycerol 3-phosphate + an electron-transfer quinone => Glycerone phosphate + electron-transfer quinol; catalysed by glycerol-3-phosphate dehydrogenase (SDP6); EC 1.1.5.3

Linked pathways
diacylglycerol and triacylglycerol biosynthesis via TG(18:1(11Z)/20:1(13Z)/16:0)

Proteins
glycerol kinase (NHO1, Q9M8L4); acylhydrolase (DSEL, O49523); glycerol 3-phosphate transporter (?, Z0Z000); glycerol-3-phosphate dehydrogenase (SDP6, Q9SS48); diglyceride lipase (?, Z0Z000); triacylglycerol lipase (SDP1, Q9LZA6)

Metabolites
Adenosine diphosphate; Adenosine triphosphate; DG(18:1(11Z)/20:1(13Z)/0:0); Glycerol; Glycerol 3-phosphate; Glycerone phosphate; Hydrogen Ion; MG(0:0/20:1(13Z)/0:0); MG(20:1(13Z)/0:0/0:0); Palmitic acid; Paullinic acid; TG(18:1(11Z)/20:1(13Z)/16:0); Water; an electron-transfer quinone; cis-Vaccenic acid; electron-transfer quinol

References
PMID 22303259, PMID 21477884, PMID 14756771, PMID 12586344